Metabolic pathways - Acinetobacter venetianus (part 6 of 6)
KEGG pathway avz01100
Organism: Acinetobacter venetianus (Prokaryotes > Bacteria > other Gammaproteobacteria > Acinetobacter)
Projected from a reference pathway through KEGG orthologs, so not all of it need apply to this organism.
Only part of this genome's gene assignments is listed here.

Further reactions:
- 7,8-Diaminononanoate <=> 8-Amino-7-(carboxyamino)nonanoate. 7,8-Diaminononanoate + CO2 <=> 8-Amino-7-(carboxyamino)nonanoate (R12933, EC 6.3.3.3). Catalysed by dethiobiotin synthetase: bioD.
- 3-Hydroxypimeloyl-CoA <=> 3-Oxopimeloyl-CoA. 3-Hydroxypimeloyl-CoA + NAD+ <=> 3-Oxopimeloyl-CoA + NADH + H+ (R05305, EC 1.1.1.35). Catalysed by 3-hydroxyacyl-CoA dehydrogenase / enoyl-CoA hydratase / 3-hydroxybutyryl-CoA epimerase: HWI77_03150; 3-hydroxyacyl-CoA dehydrogenase / enoyl-CoA hydratase / 3-hydroxybutyryl-CoA epimerase / enoyl-CoA isomerase: fadB.
- 3-Oxopimeloyl-CoA <=> Glutaryl-CoA. 3-Oxopimeloyl-CoA + CoA <=> Glutaryl-CoA + Acetyl-CoA (R05586, EC 2.3.1.16). Catalysed by acetyl-CoA acyltransferase: fadA.
- Urea <=> Urea-1-carboxylate. ATP + Urea + HCO3- <=> ADP + Orthophosphate + Urea-1-carboxylate (R00774, EC 6.3.4.6). Catalysed by urea/guanidine carboxylase: uca (HWI77_08390), uca (HWI77_09450).
- Urea-1-carboxylate <=> CO2. Urea-1-carboxylate + H2O <=> 2 CO2 + 2 Ammonia (R00005, EC 3.5.1.54). Catalysed by allophanate hydrolase: atzF (HWI77_08395).
- Starch <=> Dextrin. Starch <=> Dextrin + Maltose (R02112, EC 3.2.1.1). Catalysed by alpha-amylase: amyA (HWI77_19120).
- Maltodextrin <=> Maltose. Maltodextrin + H2O <=> Maltose (R11262, EC 3.2.1.1). Catalysed by alpha-amylase: amyA.
- Maltose <=> D-Glucose. Amylose + n D-Glucose <=> n Maltose (R05196, EC 2.4.1.25). Catalysed by 4-alpha-glucanotransferase: malQ.
- S-Adenosyl-L-homocysteine <=> S-Inosyl-L-homocysteine. S-Adenosyl-L-homocysteine + H2O <=> S-Inosyl-L-homocysteine + Ammonia (R00193, EC 3.5.4.28). Catalysed by 5-methylthioadenosine/S-adenosylhomocysteine deaminase: HWI77_18760.
- O-Acetyl-L-serine <=> S-Sulfo-L-cysteine. O-Acetyl-L-serine + Thiosulfate <=> S-Sulfo-L-cysteine + Acetate (R03132, EC 2.5.1.144). Catalysed by S-sulfo-L-cysteine synthase (O-acetyl-L-serine-dependent): cysM (HWI77_14005).
- Tyramine <=> 4-Hydroxyphenylacetaldehyde. Tyramine + H2O + Oxygen <=> 4-Hydroxyphenylacetaldehyde + Ammonia + Hydrogen peroxide (R02382, EC 1.4.3.4). Catalysed by monoamine oxidase: HWI77_08045, HWI77_08055.
- L-2,4-Diaminobutanoate <=> 1,3-Diaminopropane. L-2,4-Diaminobutanoate <=> 1,3-Diaminopropane + CO2 (R07650, EC 4.1.1.86). Catalysed by L-2,4-diaminobutyrate decarboxylase: HWI77_18155, HWI77_18435.
- Ectoine <=> 5-Hydroxyectoine. Ectoine + 2-Oxoglutarate + Oxygen <=> 5-Hydroxyectoine + Succinate + CO2 (R08050, EC 1.14.11.55). Catalysed by ectoine hydroxylase: thpD (HWI77_14085).
- Reduced FMN <=> FMN. Reduced FMN + NADP+ <=> FMN + NADPH + H+ (R05706, EC 1.5.1.38). Catalysed by FMN reductase: msuE.
- S-(Hydroxymethyl)glutathione <=> S-Formylglutathione. S-(Hydroxymethyl)glutathione + NAD+ <=> S-Formylglutathione + NADH + H+ (R06983, EC 1.1.1.284). Catalysed by S-(hydroxymethyl)glutathione dehydrogenase / alcohol dehydrogenase: HWI77_08405.
- S-Formylglutathione <=> Formate. S-Formylglutathione + H2O <=> Formate + Glutathione (R00527, EC 3.1.2.12). Catalysed by S-formylglutathione hydrolase: fghA (HWI77_13615).
- Molybdoenzyme molybdenum cofactor <=> Guanylyl molybdenum cofactor. Molybdoenzyme molybdenum cofactor + GTP <=> Guanylyl molybdenum cofactor + Diphosphate (R11581, EC 2.7.7.77). Catalysed by molybdenum cofactor guanylyltransferase: HWI77_07440.
- Dopamine <=> 3,4-Dihydroxyphenylacetaldehyde. Dopamine + H2O + Oxygen <=> 3,4-Dihydroxyphenylacetaldehyde + Ammonia + Hydrogen peroxide (R04300, EC 1.4.3.4). Catalysed by monoamine oxidase: HWI77_08045, HWI77_08055.
- 3-Methoxytyramine <=> 3-Methoxy-4-hydroxyphenylacetaldehyde. 3-Methoxytyramine + H2O + Oxygen <=> 3-Methoxy-4-hydroxyphenylacetaldehyde + Hydrogen peroxide + Ammonia (R04890, EC 1.4.3.4). Catalysed by monoamine oxidase: HWI77_08045, HWI77_08055.
- Propanoate <=> Propanoyl-CoA. ATP + Propanoate + CoA <=> AMP + Diphosphate + Propanoyl-CoA (R00925, EC 6.2.1.1). Catalysed by acetyl-CoA synthetase: acs.
- Propanoate <=> Propanoyl phosphate. ATP + Propanoate <=> ADP + Propanoyl phosphate (R01353, EC 2.7.2.1). Catalysed by acetate kinase: HWI77_02335.
- myo-Inositol 4-phosphate <=> myo-Inositol. myo-Inositol 4-phosphate + H2O <=> myo-Inositol + Orthophosphate (R01186, EC 3.1.3.25). Catalysed by myo-inositol-1(or 4)-monophosphatase: HWI77_01775.
- 4-Aminobutyraldehyde <=> 4-Aminobutanoate. 4-Aminobutyraldehyde + NADP+ + H2O <=> 4-Aminobutanoate + NADPH + H+ (R01986, EC 1.2.1.3). Catalysed by aldehyde dehydrogenase (NAD+): HWI77_11250.
- 4-Aminobutyraldehyde <=> 4-Aminobutanoate. 4-Aminobutyraldehyde + NAD+ + H2O <=> 4-Aminobutanoate + NADH + H+ (R02549, EC 1.2.1.3). Catalysed by aldehyde dehydrogenase (NAD+): HWI77_11250.
- L-Noradrenaline <=> 3,4-Dihydroxymandelaldehyde. L-Noradrenaline + H2O + Oxygen <=> 3,4-Dihydroxymandelaldehyde + Ammonia + Hydrogen peroxide (R02532, EC 1.4.3.4). Catalysed by monoamine oxidase: HWI77_08045, HWI77_08055.
- 3,4-Dihydroxymandelaldehyde <=> L-Adrenaline. L-Adrenaline + H2O + Oxygen <=> 3,4-Dihydroxymandelaldehyde + Methylamine + Hydrogen peroxide (R02919, EC 1.4.3.4). Catalysed by monoamine oxidase: HWI77_08045, HWI77_08055.
- L-Metanephrine <=> 3-Methoxy-4-hydroxyphenylglycolaldehyde. L-Metanephrine + H2O + Oxygen <=> 3-Methoxy-4-hydroxyphenylglycolaldehyde + Hydrogen peroxide + Methylamine (R04894, EC 1.4.3.4). Catalysed by monoamine oxidase: HWI77_08045, HWI77_08055.
- 3,4-Dihydroxymandelaldehyde <=> 3,4-Dihydroxyphenylethyleneglycol. 3,4-Dihydroxyphenylethyleneglycol + NAD+ <=> 3,4-Dihydroxymandelaldehyde + NADH + H+ (R04880, EC 1.1.1.1). Catalysed by alcohol dehydrogenase: HWI77_03905, HWI77_07310; S-(hydroxymethyl)glutathione dehydrogenase / alcohol dehydrogenase: HWI77_08405; alcohol dehydrogenase: HWI77_08335.
- L-Normetanephrine <=> 3-Methoxy-4-hydroxyphenylglycolaldehyde. L-Normetanephrine + H2O + Oxygen <=> 3-Methoxy-4-hydroxyphenylglycolaldehyde + Ammonia + Hydrogen peroxide (R04893, EC 1.4.3.4). Catalysed by monoamine oxidase: HWI77_08045, HWI77_08055.
- L-Glutamate 5-semialdehyde <=> L-Glutamate. L-Glutamate 5-semialdehyde + NAD+ + H2O <=> L-Glutamate + NADH + H+ (R00245, EC 1.2.1.88). Catalysed by RHH-type transcriptional regulator, proline utilization regulon repressor / proline dehydrogenase / delta 1-pyrroline-5-carboxylate dehydrogenase: putA.
- UDP-L-arabinose <=> UDP-L-arabinofuranose (R09009, EC 5.4.99.9). Catalysed by UDP-galactopyranose mutase: HWI77_17920.
- Raffinose <=> Melibiose. Raffinose + H2O <=> Melibiose + D-Fructose (R02410, EC 3.2.1.26). Catalysed by beta-fructofuranosidase: HWI77_18880.
- Stachyose <=> D-Gal alpha 1->6D-Gal alpha 1->6D-Glucose. Stachyose + H2O <=> D-Gal alpha 1->6D-Gal alpha 1->6D-Glucose + D-Fructose (R03635, EC 3.2.1.26). Catalysed by beta-fructofuranosidase: HWI77_18880.
- sn-Glycerol 3-phosphate <=> Glycerol. ATP + Glycerol <=> ADP + sn-Glycerol 3-phosphate (R00847, EC 2.7.1.30). Catalysed by glycerol kinase: glpK (HWI77_04435).
- sn-Glycerol 3-phosphate <=> Glycerone phosphate. sn-Glycerol 3-phosphate + FAD <=> Glycerone phosphate + FADH2 (R00848, EC 1.1.5.3). Catalysed by glycerol-3-phosphate dehydrogenase: glpD (HWI77_04445).
- 1-Organyl-2-lyso-sn-glycero-3-phosphocholine <=> 1-Radyl-2-acyl-sn-glycero-3-phosphocholine. 1-Radyl-2-acyl-sn-glycero-3-phosphocholine + H2O <=> 1-Organyl-2-lyso-sn-glycero-3-phosphocholine + Carboxylate (R07387, EC 3.1.1.4). Catalysed by phospholipase A1/A2: HWI77_08620.
- 1,2-Diacyl-sn-glycerol <=> Phosphatidate. ATP + 1,2-Diacyl-sn-glycerol <=> ADP + Phosphatidate (R02240, EC 2.7.1.107). Catalysed by diacylglycerol kinase (ATP): HWI77_04620.
- Ethanolamine <=> Acetaldehyde. Ethanolamine <=> Acetaldehyde + Ammonia (R00749, EC 4.3.1.7). Catalysed by ethanolamine ammonia-lyase large subunit: HWI77_06230; ethanolamine ammonia-lyase small subunit: eutC (HWI77_06225).
- CDP-diacylglycerol <=> Phosphatidylglycerophosphate. CDP-diacylglycerol + sn-Glycerol 3-phosphate <=> CMP + Phosphatidylglycerophosphate (R01801, EC 2.7.8.5). Catalysed by CDP-diacylglycerol---glycerol-3-phosphate 3-phosphatidyltransferase: pgsA (HWI77_15370).
- Phosphatidylglycerophosphate <=> Phosphatidylglycerol. Phosphatidylglycerophosphate + H2O <=> Phosphatidylglycerol + Orthophosphate (R02029, EC 3.1.3.27). Catalysed by phosphatidylglycerophosphatase A: HWI77_00345.
- D-Glucose 6-phosphate <=> D-Fructose 6-phosphate (R00771, EC 5.3.1.9). Catalysed by glucose-6-phosphate isomerase: pgi.
- Cys-Gly <=> Glycine + L-Cysteine. Cys-Gly + H2O <=> L-Cysteine + Glycine (R00899, EC 3.4.11.1, 3.4.13.-). Catalysed by leucyl aminopeptidase: HWI77_15780; dipeptidase D: HWI77_09090.
- Glutathione <=> R-S-Glutathione. RX + Glutathione <=> Halide + R-S-Glutathione (R03522, EC 2.5.1.18). Catalysed by glutathione S-transferase: gstA (HWI77_05305).
- R-S-Cysteinylglycine <=> S-Substituted L-cysteine. R-S-Cysteinylglycine + H2O <=> S-Substituted L-cysteine + Glycine (R04951, EC 3.4.11.1, 3.4.13.-). Catalysed by leucyl aminopeptidase: HWI77_15780; dipeptidase D: HWI77_09090.
- Glutathione disulfide <=> Glutathione. 2 Glutathione + NADP+ <=> Glutathione disulfide + NADPH + H+ (R00115, EC 1.8.1.7). Catalysed by glutathione reductase (NADPH): gorA (HWI77_07645).
- Glutathione disulfide <=> Glutathione. Hydrogen peroxide + 2 Glutathione <=> Glutathione disulfide + 2 H2O (R00274, EC 1.11.1.9). Catalysed by glutathione peroxidase: HWI77_00635, HWI77_06735.
- ITP <=> IMP. ITP + H2O <=> IMP + Diphosphate (R00720, EC 3.6.1.66, 3.6.1.8). Catalysed by nucleoside triphosphate diphosphatase: mazG.
- ITP <=> IDP. ATP + IDP <=> ADP + ITP (R00722, EC 2.7.4.6). Catalysed by nucleoside-diphosphate kinase: ndk.
- Ethanol <=> Acetaldehyde. Ethanol + NADP+ <=> Acetaldehyde + NADPH + H+ (R00746, EC 1.1.1.2). Catalysed by alcohol/geraniol dehydrogenase (NADP+): HWI77_00240, HWI77_17310; alcohol dehydrogenase (NADP+): HWI77_17580.
- Ethanol <=> Acetaldehyde. Ethanol + NAD+ <=> Acetaldehyde + NADH + H+ (R00754, EC 1.1.1.1). Catalysed by alcohol dehydrogenase: HWI77_03905, HWI77_07310; S-(hydroxymethyl)glutathione dehydrogenase / alcohol dehydrogenase: HWI77_08405; alcohol dehydrogenase: HWI77_08335.
- O-Acetyl-L-homoserine <=> L-Homocysteine. O-Acetyl-L-homoserine + Hydrogen sulfide <=> L-Homocysteine + Acetate (R01287, EC 2.5.1.49). Catalysed by O-acetylhomoserine (thiol)-lyase: HWI77_01165.
- Acyl-[acyl-carrier protein] <=> trans-2,3-Dehydroacyl-[acyl-carrier protein]. Acyl-[acyl-carrier protein] + NADP+ <=> trans-2,3-Dehydroacyl-[acyl-carrier protein] + NADPH + H+ (R01404, EC 1.3.1.10). Catalysed by enoyl-[acyl-carrier protein] reductase I: HWI77_14305.
- (R)-S-Lactoylglutathione <=> (R)-Lactate. (R)-S-Lactoylglutathione + H2O <=> Glutathione + (R)-Lactate (R01736, EC 3.1.2.6). Catalysed by hydroxyacylglutathione hydrolase: HWI77_14990.
- 2-Keto-D-gluconic acid <=> D-Gluconic acid. D-Gluconic acid + NADP+ <=> 2-Keto-D-gluconic acid + NADPH + H+ (R01739, EC 1.1.1.215). Catalysed by glyoxylate/hydroxypyruvate/2-ketogluconate reductase: HWI77_11175.
- O-Acetyl-L-homoserine <=> L-Homoserine. Acetyl-CoA + L-Homoserine <=> CoA + O-Acetyl-L-homoserine (R01776, EC 2.3.1.31). Catalysed by homoserine O-acetyltransferase/O-succinyltransferase: HWI77_02270.
- O-Acetyl-L-homoserine <=> L-Homocysteine. O-Acetyl-L-homoserine + Thiosulfate + Thioredoxin + H+ <=> L-Homocysteine + Sulfite + Thioredoxin disulfide + Acetate (R02026). Catalysed by O-acetylhomoserine (thiol)-lyase: HWI77_01165.
- Imidazole-4-acetaldehyde <=> Imidazole-4-acetate. Imidazole-4-acetaldehyde + NAD+ + H2O <=> Imidazole-4-acetate + NADH + H+ (R04065, EC 1.2.1.3). Catalysed by aldehyde dehydrogenase (NAD+): HWI77_11250.
- N-Methylhistamine <=> Methylimidazole acetaldehyde. N-Methylhistamine + H2O + Oxygen <=> Methylimidazole acetaldehyde + Ammonia + Hydrogen peroxide (R04674, EC 1.4.3.4). Catalysed by monoamine oxidase: HWI77_08045, HWI77_08055.
- Arachidonate <=> Phosphatidylcholine. Phosphatidylcholine + H2O <=> 1-Acyl-sn-glycero-3-phosphocholine + Arachidonate (R01317, EC 3.1.1.4). Catalysed by phospholipase A1/A2: HWI77_08620.
- Nicotinamide D-ribonucleotide <=> NAD+. NAD+ + H2O <=> AMP + Nicotinamide D-ribonucleotide (R00103, EC 3.6.1.22, 3.6.1.9). Catalysed by NAD+ diphosphatase: nudC; nucleoside triphosphate diphosphatase: mazG.
- beta-D-Fructose 6-phosphate <=> alpha-D-Glucose 6-phosphate. alpha-D-Glucose 6-phosphate <=> beta-D-Fructose 6-phosphate (R02740, EC 5.3.1.9). Catalysed by glucose-6-phosphate isomerase: pgi.
- 3-Oxoacyl-[acyl-carrier protein] <=> (3R)-3-Hydroxyacyl-[acyl-carrier protein]. (3R)-3-Hydroxyacyl-[acyl-carrier protein] + NADP+ <=> 3-Oxoacyl-[acyl-carrier protein] + NADPH + H+ (R02767, EC 1.1.1.100). Catalysed by 3-oxoacyl-[acyl-carrier protein] reductase: HWI77_06480, fabG.
- (3R)-3-Hydroxyacyl-[acyl-carrier protein] <=> trans-2,3-Dehydroacyl-[acyl-carrier protein]. (3R)-3-Hydroxyacyl-[acyl-carrier protein] <=> trans-2,3-Dehydroacyl-[acyl-carrier protein] + H2O (R10208, EC 4.2.1.59). Catalysed by 3-hydroxyacyl-[acyl-carrier-protein] dehydratase: fabZ.
- UDP-N-acetylmuramoyl-L-alanyl-gamma-D-glutamyl-L-lysine <=> UDPMurNAc(oyl-L-Ala-D-gamma-Glu-L-Lys-D-Ala-D-Ala). ATP + UDP-N-acetylmuramoyl-L-alanyl-gamma-D-glutamyl-L-lysine + D-Alanyl-D-alanine <=> ADP + Orthophosphate + UDPMurNAc(oyl-L-Ala-D-gamma-Glu-L-Lys-D-Ala-D-Ala) (R04573, EC 6.3.2.10). Catalysed by UDP-N-acetylmuramoyl-tripeptide--D-alanyl-D-alanine ligase: murF.
- MurAc(oyl-L-Ala-D-gamma-Glu-L-Lys-D-Ala-D-Ala)-diphospho-undecaprenol <=> Undecaprenyl-diphospho-N-acetylmuramoyl-(N-acetylglucosamine)-L-alanyl-gamma-D-glutamyl-L-lysyl-D-alanyl-D-alanine. MurAc(oyl-L-Ala-D-gamma-Glu-L-Lys-D-Ala-D-Ala)-diphospho-undecaprenol + UDP-N-acetyl-alpha-D-glucosamine <=> Undecaprenyl-diphospho-N-acetylmuramoyl-(N-acetylglucosamine)-L-alanyl-gamma-D-glutamyl-L-lysyl-D-alanyl-D-alanine + UDP (R05662, EC 2.4.1.227). Catalysed by UDP-N-acetylglucosamine--N-acetylmuramyl-(pentapeptide) pyrophosphoryl-undecaprenol N-acetylglucosamine transferase: murG.
- 5-Hydroxyindoleacetaldehyde <=> Serotonin. Serotonin + H2O + Oxygen <=> 5-Hydroxyindoleacetaldehyde + Ammonia + Hydrogen peroxide (R02908, EC 1.4.3.4). Catalysed by monoamine oxidase: HWI77_08045, HWI77_08055.
- UDP-N-acetylmuramoyl-L-alanine <=> UDP-N-acetylmuramate. ATP + UDP-N-acetylmuramate + L-Alanine <=> ADP + Orthophosphate + UDP-N-acetylmuramoyl-L-alanine (R03193, EC 6.3.2.8). Catalysed by UDP-N-acetylmuramate--alanine ligase: murC (HWI77_00650).
- 4-Trimethylammoniobutanal <=> 4-Trimethylammoniobutanoate. 4-Trimethylammoniobutanal + NAD+ + H2O <=> 4-Trimethylammoniobutanoate + NADH + H+ (R03283, EC 1.2.1.3). Catalysed by aldehyde dehydrogenase (NAD+): HWI77_11250.
- 2-Carboxy-2,5-dihydro-5-oxofuran-2-acetate <=> 3-Carboxy-cis,cis-muconate (R03307, EC 5.5.1.2). Catalysed by 3-carboxy-cis,cis-muconate cycloisomerase: pcaB (HWI77_09995).
- 3-Carboxy-cis,cis-muconate <=> 3,4-Dihydroxybenzoate. 3,4-Dihydroxybenzoate + Oxygen <=> 3-Carboxy-cis,cis-muconate (R01631, EC 1.13.11.3). Catalysed by protocatechuate 3,4-dioxygenase, alpha subunit: pcaG (HWI77_09970); protocatechuate 3,4-dioxygenase, beta subunit: pcaH (HWI77_09975).
- 2-Carboxy-2,5-dihydro-5-oxofuran-2-acetate <=> 2-Oxo-2,3-dihydrofuran-5-acetate. 2-Carboxy-2,5-dihydro-5-oxofuran-2-acetate <=> 2-Oxo-2,3-dihydrofuran-5-acetate + CO2 (R03470, EC 4.1.1.44). Catalysed by 4-carboxymuconolactone decarboxylase: HWI77_14190.
- Carbamate <=> Carbamoyl phosphate. ATP + Carbamate <=> ADP + Carbamoyl phosphate (R01395, EC 6.3.5.5). Catalysed by carbamoyl-phosphate synthase large subunit: carB; carbamoyl-phosphate synthase small subunit: carA.
- Linoleate <=> Phosphatidylcholine. Phosphatidylcholine + H2O <=> 1-Acyl-sn-glycero-3-phosphocholine + Linoleate (R07064, EC 3.1.1.4). Catalysed by phospholipase A1/A2: HWI77_08620.
- Glutaminyl-tRNA <=> L-Glutamine. ATP + L-Glutamine + tRNA(Gln) <=> AMP + Diphosphate + Glutaminyl-tRNA (R03652, EC 6.1.1.18). Catalysed by glutaminyl-tRNA synthetase: HWI77_06210.
- Aminoacetone <=> Methylglyoxal. Aminoacetone + H2O + Oxygen <=> Methylglyoxal + Ammonia + Hydrogen peroxide (R02529, EC 1.4.3.4). Catalysed by monoamine oxidase: HWI77_08045, HWI77_08055.
- Glutaminyl-tRNA <=> L-Glutamyl-tRNA(Gln). Glutaminyl-tRNA + L-Glutamate + Orthophosphate + ADP <=> L-Glutamyl-tRNA(Gln) + L-Glutamine + ATP + H2O (R03905, EC 6.3.5.7). Catalysed by aspartyl-tRNA(Asn)/glutamyl-tRNA(Gln) amidotransferase subunit A: gatA (HWI77_03540); aspartyl-tRNA(Asn)/glutamyl-tRNA(Gln) amidotransferase subunit B: gatB (HWI77_03535); aspartyl-tRNA(Asn)/glutamyl-tRNA(Gln) amidotransferase subunit C: gatC (HWI77_03545).
- 3-Hydroxyisovaleryl-CoA <=> 3-Methylcrotonyl-CoA. 3-Hydroxyisovaleryl-CoA <=> 3-Methylcrotonyl-CoA + H2O (R04137, EC 4.2.1.17). Catalysed by 3-hydroxyacyl-CoA dehydrogenase / enoyl-CoA hydratase / 3-hydroxybutyryl-CoA epimerase: HWI77_03150; 3-hydroxyacyl-CoA dehydrogenase / enoyl-CoA hydratase / 3-hydroxybutyryl-CoA epimerase / enoyl-CoA isomerase: fadB.
- (2S,3S)-3-Hydroxy-2-methylbutanoyl-CoA <=> 2-Methylacetoacetyl-CoA. (2S,3S)-3-Hydroxy-2-methylbutanoyl-CoA + NAD+ <=> 2-Methylacetoacetyl-CoA + NADH + H+ (R04203, EC 1.1.1.35). Catalysed by 3-hydroxyacyl-CoA dehydrogenase / enoyl-CoA hydratase / 3-hydroxybutyryl-CoA epimerase: HWI77_03150; 3-hydroxyacyl-CoA dehydrogenase / enoyl-CoA hydratase / 3-hydroxybutyryl-CoA epimerase / enoyl-CoA isomerase: fadB.
- (2S,3S)-3-Hydroxy-2-methylbutanoyl-CoA <=> 2-Methylbut-2-enoyl-CoA. (2S,3S)-3-Hydroxy-2-methylbutanoyl-CoA <=> 2-Methylbut-2-enoyl-CoA + H2O (R04204, EC 4.2.1.17). Catalysed by 3-hydroxyacyl-CoA dehydrogenase / enoyl-CoA hydratase / 3-hydroxybutyryl-CoA epimerase: HWI77_03150; 3-hydroxyacyl-CoA dehydrogenase / enoyl-CoA hydratase / 3-hydroxybutyryl-CoA epimerase / enoyl-CoA isomerase: fadB.
- 2-Methylbut-2-enoyl-CoA <=> (S)-2-Methylbutanoyl-CoA. (S)-2-Methylbutanoyl-CoA + Acceptor <=> 2-Methylbut-2-enoyl-CoA + Reduced acceptor (R03172, EC 1.3.8.7). Catalysed by acyl-CoA dehydrogenase: HWI77_16905.
- O-1-Alk-1-enyl-2-acyl-sn-glycero-3-phosphoethanolamine <=> 1-Alkenyl-2-acylglycerol. O-1-Alk-1-enyl-2-acyl-sn-glycero-3-phosphoethanolamine + H2O <=> 1-Alkenyl-2-acylglycerol + Ethanolamine phosphate (R07381, EC 3.1.4.3). Catalysed by phospholipase C: HWI77_16635.
- Phenylpropanoate <=> cis-3-(Carboxy-ethyl)-3,5-cyclo-hexadiene-1,2-diol. Phenylpropanoate + Oxygen + NADH + H+ <=> cis-3-(Carboxy-ethyl)-3,5-cyclo-hexadiene-1,2-diol + NAD+ (R06782, EC 1.14.12.19). Catalysed by 3-phenylpropionate/trans-cinnamate dioxygenase ferredoxin reductase component: HWI77_11030.
- 5-Hydroxyindoleacetaldehyde <=> 5-Hydroxyindoleacetate. 5-Hydroxyindoleacetaldehyde + NAD+ + H2O <=> 5-Hydroxyindoleacetate + H+ + NADH (R04903, EC 1.2.1.3). Catalysed by aldehyde dehydrogenase (NAD+): HWI77_11250.
- 5-Hydroxykynurenamine <=> 4,6-Dihydroxyquinoline. 5-Hydroxykynurenamine + H2O + Oxygen <=> 4,6-Dihydroxyquinoline + Ammonia + Hydrogen peroxide + H2O (R04908, EC 1.4.3.4). Catalysed by monoamine oxidase: HWI77_08045, HWI77_08055.
- L-Selenocystathionine <=> Selenohomocysteine. L-Selenocystathionine + H2O <=> Selenohomocysteine + Ammonia + Pyruvate (R04941, EC 4.4.1.13). Catalysed by cysteine-S-conjugate beta-lyase: HWI77_01905.
- Selenohomocysteine <=> L-Selenomethionine. Selenohomocysteine + 5-Methyltetrahydropteroyltri-L-glutamate <=> L-Selenomethionine + Tetrahydropteroyltri-L-glutamate (R09365, EC 2.1.1.13, 2.1.1.14). Catalysed by 5-methyltetrahydrofolate--homocysteine methyltransferase: metH; 5-methyltetrahydropteroyltriglutamate--homocysteine methyltransferase: HWI77_08020, HWI77_17735.
- L-Selenomethionine <=> Selenomethionyl-tRNA(Met). ATP + L-Selenomethionine + tRNA(Met) <=> AMP + Diphosphate + Selenomethionyl-tRNA(Met) (R04773, EC 6.1.1.10). Catalysed by methionyl-tRNA synthetase: metG (HWI77_13255).
- trans-3-Chloroacrylic acid <=> trans-3-Chloroallyl aldehyde. trans-3-Chloroallyl aldehyde + H2O <=> trans-3-Chloroacrylic acid + 2 H+ (R05237, EC 1.2.1.3). Catalysed by aldehyde dehydrogenase (NAD+): HWI77_11250.
- trans-3-Chloroallyl aldehyde <=> trans-3-Chloro-2-propene-1-ol. trans-3-Chloro-2-propene-1-ol + NAD+ <=> trans-3-Chloroallyl aldehyde + NADH + H+ (R05233, EC 1.1.1.1). Catalysed by alcohol dehydrogenase: HWI77_03905, HWI77_07310; S-(hydroxymethyl)glutathione dehydrogenase / alcohol dehydrogenase: HWI77_08405; alcohol dehydrogenase: HWI77_08335.
- cis-3-Chloroacrylic acid <=> cis-3-Chloroallyl aldehyde. cis-3-Chloroallyl aldehyde + H2O <=> cis-3-Chloroacrylic acid + 2 H+ (R05238, EC 1.2.1.3). Catalysed by aldehyde dehydrogenase (NAD+): HWI77_11250.
- cis-3-Chloroallyl aldehyde <=> cis-3-Chloro-2-propene-1-ol. cis-3-Chloro-2-propene-1-ol + NAD+ <=> cis-3-Chloroallyl aldehyde + NADH + H+ (R05234, EC 1.1.1.1). Catalysed by alcohol dehydrogenase: HWI77_03905, HWI77_07310; S-(hydroxymethyl)glutathione dehydrogenase / alcohol dehydrogenase: HWI77_08405; alcohol dehydrogenase: HWI77_08335.
- Chloroacetic acid <=> Chloroacetaldehyde. Chloroacetaldehyde + NAD+ + H2O <=> Chloroacetic acid + NADH + H+ (R05286, EC 1.2.1.3). Catalysed by aldehyde dehydrogenase (NAD+): HWI77_11250.
- 1-(1-Alkenyl)-sn-glycero-3-phosphoethanolamine <=> O-1-Alk-1-enyl-2-acyl-sn-glycero-3-phosphoethanolamine. O-1-Alk-1-enyl-2-acyl-sn-glycero-3-phosphoethanolamine + H2O <=> 1-(1-Alkenyl)-sn-glycero-3-phosphoethanolamine + Carboxylate (R07379, EC 3.1.1.4). Catalysed by phospholipase A1/A2: HWI77_08620.
- 2-Fluorobenzoate <=> 2-Fluorocyclohexadiene-cis,cis-1,2-diol-1-carboxylate. 2-Fluorobenzoate + NADH + H+ + Oxygen <=> 2-Fluorocyclohexadiene-cis,cis-1,2-diol-1-carboxylate + NAD+ (R08100, EC 1.14.12.10). Catalysed by benzoate/toluate 1,2-dioxygenase subunit alpha: benA; benzoate/toluate 1,2-dioxygenase subunit beta: benB; benzoate/toluate 1,2-dioxygenase reductase component: HWI77_08290.
- 3-Fluorobenzoate <=> 5-Fluorocyclohexadiene-cis,cis-1,2-diol-1-carboxylate. 3-Fluorobenzoate + NADH + H+ + Oxygen <=> 5-Fluorocyclohexadiene-cis,cis-1,2-diol-1-carboxylate + NAD+ (R08109, EC 1.14.12.10). Catalysed by benzoate/toluate 1,2-dioxygenase subunit alpha: benA; benzoate/toluate 1,2-dioxygenase subunit beta: benB; benzoate/toluate 1,2-dioxygenase reductase component: HWI77_08290.
- 5-Fluorocyclohexadiene-cis,cis-1,2-diol-1-carboxylate <=> 4-Fluorocatechol. 5-Fluorocyclohexadiene-cis,cis-1,2-diol-1-carboxylate + NAD+ <=> 4-Fluorocatechol + NADH + CO2 + H+ (R08112, EC 1.3.1.25). Catalysed by dihydroxycyclohexadiene carboxylate dehydrogenase: HWI77_08295.
- 4-Fluorobenzoate <=> 4-Fluorocyclohexadiene-cis,cis-1,2-diol-1-carboxylate. 4-Fluorobenzoate + NADH + H+ + Oxygen <=> 4-Fluorocyclohexadiene-cis,cis-1,2-diol-1-carboxylate + NAD+ (R08110, EC 1.14.12.10). Catalysed by benzoate/toluate 1,2-dioxygenase subunit alpha: benA; benzoate/toluate 1,2-dioxygenase subunit beta: benB; benzoate/toluate 1,2-dioxygenase reductase component: HWI77_08290.
- 4-Fluorocyclohexadiene-cis,cis-1,2-diol-1-carboxylate <=> 4-Fluorocatechol. 4-Fluorocyclohexadiene-cis,cis-1,2-diol-1-carboxylate + NAD+ <=> 4-Fluorocatechol + NADH + CO2 + H+ (R08113, EC 1.3.1.25). Catalysed by dihydroxycyclohexadiene carboxylate dehydrogenase: HWI77_08295.
- FADH2 <=> FAD. FADH2 + NAD+ <=> FAD + NADH + H+ (R09748, EC 1.5.1.36). Catalysed by flavin-dependent trigonelline monooxygenase, reductase component: HWI77_18530.
- (S)-2-Aminobutanoate <=> 2-Oxobutanoate. (S)-2-Aminobutanoate + 2-Oxoglutarate <=> 2-Oxobutanoate + L-Glutamate (R10991, EC 2.6.1.42). Catalysed by branched-chain amino acid aminotransferase: HWI77_02855.
- (S)-2-Aminobutanoate <=> gamma-L-Glutamyl-L-2-aminobutyrate. ATP + L-Glutamate + (S)-2-Aminobutanoate <=> ADP + Orthophosphate + gamma-L-Glutamyl-L-2-aminobutyrate (R10993, EC 6.3.2.2). Catalysed by glutamate---cysteine ligase: HWI77_00485.
- gamma-L-Glutamyl-L-2-aminobutyrate <=> Ophthalmate. ATP + gamma-L-Glutamyl-L-2-aminobutyrate + Glycine <=> ADP + Orthophosphate + Ophthalmate (R10994, EC 6.3.2.3). Catalysed by glutathione synthase: gshB.

Other genes on the map:
- cydX (HWI77_08665): cytochrome bd-I ubiquinol oxidase subunit X [K00424; EC 7.1.1.7]
- atpB (HWI77_16205): F-type H+-transporting ATPase subunit a [K02108]
- HWI77_16195: F0F1 ATP synthase subunit B [K02109]
- atpE (HWI77_16200): F-type H+-transporting ATPase subunit c [K02110]
- atpA (HWI77_16185): F-type H+/Na+-transporting ATPase subunit alpha [K02111; EC 7.1.2.2, 7.2.2.1]
- atpD (HWI77_16175): F-type H+/Na+-transporting ATPase subunit beta [K02112; EC 7.1.2.2, 7.2.2.1]
- HWI77_16170: F0F1 ATP synthase subunit epsilon [K02114]
- atpG (HWI77_16180): F-type H+-transporting ATPase subunit gamma [K02115]
- cyoC (HWI77_06105): cytochrome o ubiquinol oxidase subunit III [K02299]
- ftsI (HWI77_01285): cell division protein FtsI (penicillin-binding protein 3) [K03587; EC 3.4.16.4]
- mtgA (HWI77_04695): peptidoglycan glycosyltransferase [K03814; EC 2.4.99.28]
- mrcB (HWI77_09150): penicillin-binding protein 1B [K05365; EC 2.4.99.28, 3.4.16.4]
- ponA (HWI77_01310): penicillin-binding protein 1A [K05366; EC 2.4.99.28, 3.4.16.4]
- mrdA (HWI77_12185): penicillin-binding protein 2 [K05515; EC 3.4.16.4]
- HWI77_04775: D-alanyl-D-alanine carboxypeptidase PBP6B [K07258; EC 3.4.16.4]
- dacC (HWI77_10945): D-alanyl-D-alanine carboxypeptidase PBP5/6 [K07258; EC 3.4.16.4]

Modules complete in this genome:
- Valine/isoleucine biosynthesis, pyruvate => valine / 2-oxobutanoate => isoleucine (M00019)
- Serine biosynthesis, glycerate-3P => serine (M00020)
- Shikimate pathway, phosphoenolpyruvate + erythrose-4P => chorismate (M00022)
- Phenylalanine biosynthesis, chorismate => phenylpyruvate => phenylalanine (M00024)
- Histidine biosynthesis, PRPP => histidine (M00026)
- Ornithine biosynthesis, glutamate => ornithine (M00028)
- Adenine ribonucleotide biosynthesis, IMP => ADP,ATP (M00049)
- Guanine ribonucleotide biosynthesis, IMP => GDP,GTP (M00050)
- beta-Oxidation, acyl-CoA synthesis (M00086)
- CMP-KDO biosynthesis, ribulose-5P => CMP-KDO (M00063)
- Cytochrome bd ubiquinol oxidase (M00153)
- Histidine degradation, histidine => N-formiminoglutamate => glutamate (M00045)
- Succinate dehydrogenase, prokaryotes (M00149)
- Citrate cycle, first carbon oxidation, oxaloacetate => 2-oxoglutarate (M00010)
- Citrate cycle, second carbon oxidation, 2-oxoglutarate => oxaloacetate (M00011)
- Glyoxylate cycle (M00012)
- Gluconeogenesis, oxaloacetate => fructose-6P (M00003)
- Glutathione biosynthesis, glutamate => glutathione (M00118)
- Pantothenate biosynthesis, valine/L-aspartate => pantothenate (M00119)
- Pentose phosphate pathway, non-oxidative phase, fructose-6P => ribose-5P (M00007)
- Coenzyme A biosynthesis, pantothenate => CoA (M00120)
- Biotin biosynthesis, pimeloyl-ACP/CoA => biotin (M00123)
- Purine degradation, xanthine => urea (M00546)
- Betaine biosynthesis, choline => betaine (M00555)
- Benzoate degradation, benzoate => catechol / methylbenzoate => methylcatechol (M00551)
- Isoleucine biosynthesis, threonine => 2-oxobutanoate => isoleucine (M00570)
- Pimeloyl-ACP biosynthesis, BioC-BioH pathway, malonyl-ACP => pimeloyl-ACP (M00572)
- F-type ATPase, prokaryotes and chloroplasts (M00157)
- Phosphate acetyltransferase-acetate kinase pathway, acetyl-CoA => acetate (M00579)
- Fatty acid biosynthesis, elongation (M00083)
- CAM (Crassulacean acid metabolism), dark (M00168)
- Pyruvate oxidation, pyruvate => acetyl-CoA (M00307)
- beta-Oxidation (M00087)
- Phosphatidylethanolamine (PE) biosynthesis, PA => PS => PE (M00093)
- Arginine succinyltransferase pathway, arginine => glutamate (M00879)
- Lipoic acid biosynthesis, plants and bacteria, octanoyl-ACP => dihydrolipoyl-E2/H (M00881)
- Proline degradation, proline => glutamate (M00970)
- UDP-GlcNAc biosynthesis, prokaryotes, Fru-6P => UDP-GlcNAc (M00909)
- UDP-MurNAc biosynthesis, Fru-6P => UDP-MurNAc (M00995)
- PreQ1 biosynthesis, GTP => 7-Aminomethyl-7-deazaguanine (M00988)
- UDP-ManNAcA biosynthesis, UDP-GlcNAc => UDP-ManNAcA (M01014)
- UDP-MurNAc biosynthesis, anhMurNAc => UDP-MurNAc (M00996)
- UDP-Galf biosynthesis, UDP-Glc => UDP-Galf (M01004)
- Zeaxanthin biosynthesis, lycopene => beta-carotene => zeaxanthin (M01045)
- Methylcitrate cycle (M00982)

Related pathways:
- Glycolysis / Gluconeogenesis; Citrate cycle (TCA cycle); Pentose phosphate pathway; Pentose and glucuronate interconversions; Fructose and mannose metabolism; Galactose metabolism; Ascorbate and aldarate metabolism; Fatty acid biosynthesis; Fatty acid degradation; Ubiquinone and other terpenoid-quinone biosynthesis; Oxidative phosphorylation; Arginine biosynthesis; Purine metabolism; Pyrimidine metabolism; Alanine, aspartate and glutamate metabolism; Glycine, serine and threonine metabolism; Monobactam biosynthesis; Cysteine and methionine metabolism; Valine, leucine and isoleucine degradation; Valine, leucine and isoleucine biosynthesis; Lysine biosynthesis; Lysine degradation; Arginine and proline metabolism; Carbapenem biosynthesis; Histidine metabolism; Tyrosine metabolism; Phenylalanine metabolism; Chlorocyclohexane and chlorobenzene degradation; Benzoate degradation; Fluorobenzoate degradation; Tryptophan metabolism; Phenylalanine, tyrosine and tryptophan biosynthesis; Novobiocin biosynthesis; beta-Alanine metabolism; Taurine and hypotaurine metabolism; Selenocompound metabolism; D-Amino acid metabolism; Glutathione metabolism; Starch and sucrose metabolism; Amino sugar and nucleotide sugar metabolism; Streptomycin biosynthesis; Lipopolysaccharide biosynthesis; O-Antigen nucleotide sugar biosynthesis; Exopolysaccharide biosynthesis; Peptidoglycan biosynthesis; Teichoic acid biosynthesis; Glycerolipid metabolism; Inositol phosphate metabolism; Glycerophospholipid metabolism; Ether lipid metabolism; alpha-Linolenic acid metabolism; Sphingolipid metabolism; Pyruvate metabolism; Xylene degradation; Toluene degradation; Chloroalkane and chloroalkene degradation; Naphthalene degradation; Aminobenzoate degradation; Glyoxylate and dicarboxylate metabolism; Nitrotoluene degradation; Propanoate metabolism; Styrene degradation; Butanoate metabolism; C5-Branched dibasic acid metabolism; One carbon pool by folate; Methane metabolism; Thiamine metabolism; Riboflavin metabolism; Vitamin B6 metabolism; Nicotinate and nicotinamide metabolism; Pantothenate and CoA biosynthesis; Biotin metabolism; Lipoic acid metabolism; Folate biosynthesis; Atrazine degradation; Porphyrin metabolism; Terpenoid backbone biosynthesis; Carotenoid biosynthesis; Pinene, camphor and geraniol degradation; Nitrogen metabolism; Sulfur metabolism; Caprolactam degradation; Biosynthesis of various plant secondary metabolites; Biosynthesis of unsaturated fatty acids
